One subsystem of Dehalococcoides ethenogenes 195 (ModelSEED/ProjectNotebooks), a genome-scale metabolic model of Dehalococcoides mccartyi 195: 11 reactions and 6 genes.
The model file names no subsystems; reactions are grouped by the subsystem or pathway that their identifiers have in BiGG, VMH, KEGG or MetaCyc, so a group may be only a fragment of its pathway.

reaction | equation | compartment | EC | gene rule | PMID
1-hydroxy-2-methyl-2-(E)-butenyl 4-diphosphate reductase (ipdp) | 1-Hydroxy-2-methyl-2-butenyl 4-diphosphate + NADH + H+ -> NAD + H2O + Isopentenyldiphosphate | cytosol | 1.17.1.2 | peg_1299 | -
Geranyl-diphosphate:isopentenyl-diphosphate geranyltrans-transferase | Geranyldiphosphate + Isopentenyldiphosphate -> Farnesyldiphosphate + PPi | cytosol | 2.5.1.10 | GAP | -
Dimethylallyl-diphosphate:isopentenyl-diphosphate | DMAPP + Isopentenyldiphosphate -> Geranyldiphosphate + PPi | cytosol | 2.5.1.1 | GAP | -
di-trans,poly-cis-Decaprenyl-diphosphate:isopentenyl-diphosphate | trans,trans,cis-Geranylgeranyl diphosphate + 7 Isopentenyldiphosphate -> Bactoprenyl diphosphate + 7 PPi | cytosol | 2.5.1.31 | peg_511 | -
1-Deoxy-D-xylulose-5-phosphate isomeroreductase | NADP + 2-C-methyl-D-erythritol4-phosphate <-> NADPH + 1-deoxy-D-xylulose5-phosphate + H+ | cytosol | 1.1.1.267 | peg_509 | -
1-hydroxy-2-methyl-2-(E)-butenyl 4-diphosphate reductase (dmpp) | 1-Hydroxy-2-methyl-2-butenyl 4-diphosphate + NADH + H+ -> NAD + DMAPP + H2O | cytosol | 1.17.1.2 | peg_1299 | -
CTP: 2-C-Methyl-D-erythritol 4-phosphate cytidylyltransferase | CTP + 2-C-methyl-D-erythritol4-phosphate <-> 4--cytidine5-diphospho-2-C-methyl-D-erythritol + PPi | cytosol | 2.7.7.60 | GAP | -
ATP: 4-(Cytidine 5'-diphospho)-2-C-methyl-D-erythritol | 4--cytidine5-diphospho-2-C-methyl-D-erythritol + ATP <-> ADP + 2-phospho-4--cytidine5-diphospho-2-C-methyl-D-erythritol | cytosol | 2.7.1.148 | peg_542 | -
2-Phospho-4-(cytidine 5'-diphospho)-2-C-methyl-D-erythritol | 2-phospho-4--cytidine5-diphospho-2-C-methyl-D-erythritol <-> 2-C-methyl-D-erythritol2-4-cyclodiphosphate + CMP | cytosol | 4.6.1.12 | peg_70 | -
dimethyallyl diphosphate:NADP+ oxidoreductase | NADPH + 1-Hydroxy-2-methyl-2-butenyl 4-diphosphate + H+ -> NADP + DMAPP + H2O | cytosol | 1.17.1.2 | peg_1299 | -
isopentenyl-diphosphate:NAD(P)+ oxidoreductase | NADPH + 1-Hydroxy-2-methyl-2-butenyl 4-diphosphate + H+ -> NADP + H2O + Isopentenyldiphosphate | cytosol | 1.17.1.2 | peg_1299 | -

Subsystem: Terpenoid backbone biosynthesis